NP_bin_45_pep (JianfengLiu1/Biohydrogen_GEMs_iMeta): Cofactor and Prosthetic Group Biosynthesis
Organism: an organism or community that the file does not name
54 reactions and 46 genes.
The model file names no subsystems; reactions are grouped by the subsystem or pathway that their identifiers have in BiGG, VMH, KEGG or MetaCyc, so a group may be only a fragment of its pathway.

reaction | equation | compartment | EC | gene rule | PMID
4-amino-4-deoxychorismate synthase | Chorismate + L-Glutamine → 4-amino-4-deoxychorismate + L-Glutamate | cytosol | 2.6.1.85 | NP_bin_45_GM001533 or (NP_bin_45_GM000573 and NP_bin_45_GM001533) | -
4-aminobenzoate synthase | 4-amino-4-deoxychorismate → 4-Aminobenzoate + H+ + Pyruvate | cytosol | 4.1.3.38 | NP_bin_45_GM001747 | -
1-deoxy-D-xylulose 5-phosphate synthase | Glyceraldehyde 3-phosphate + H+ + Pyruvate → CO2 + 1-deoxy-D-xylulose 5-phosphate | cytosol | 2.2.1.7 | NP_bin_45_GM000210 | -
1-deoxy-D-xylulose reductoisomerase | 1-deoxy-D-xylulose 5-phosphate + H+ + NADPH → 2-C-methyl-D-erythritol 4-phosphate + NADP+ | cytosol | 1.1.1.267 | - | -
2-C-methyl-D-erythritol 4-phosphate cytidylyltransferase | 2-C-methyl-D-erythritol 4-phosphate + CTP + H+ → 4-(cytidine 5'-diphospho)-2-C-methyl-D-erythritol + Diphosphate | cytosol | 2.7.7.60 | NP_bin_45_GM002156 | -
4-(cytidine 5'-diphospho)-2-C-methyl-D-erythritol kinase | 4-(cytidine 5'-diphospho)-2-C-methyl-D-erythritol + ATP → 2-phospho-4-(cytidine 5'-diphospho)-2-C-methyl-D-erythritol + ADP + H+ | cytosol | 2.7.1.148 | NP_bin_45_GM001286 | -
2-C-methyl-D-erythritol 2,4-cyclodiphosphate synthase | 2-phospho-4-(cytidine 5'-diphospho)-2-C-methyl-D-erythritol → 2-C-methyl-D-erythritol 2,4-cyclodiphosphate + CMP | cytosol | 4.6.1.12 | NP_bin_45_GM002157 | -
Dihydrofolate synthase | ATP + Dihydropteroate + L-Glutamate → ADP + 7,8-Dihydrofolate + H+ + Phosphate | cytosol | 6.3.2.12, 6.3.2.17 | NP_bin_45_GM001911 | -
Pyridoxal 5-phosphate synthase | Glyceraldehyde 3-phosphate + L-Glutamine + D-Ribulose 5-phosphate ⇌ L-Glutamate + 3 H2O + H+ + Phosphate + Pyridoxal 5'-phosphate | cytosol | 4.3.3.6 | NP_bin_45_GM001521 and NP_bin_45_GM001524 | -
S-adenosylmethione:2-demthylmenaquinole methyltransferase (menaquinone 8) | 2-Demethylmenaquinol 8 + S-Adenosyl-L-methionine → S-Adenosyl-L-homocysteine + H+ + Menaquinol 8 | cytosol | 2.1.1.163 | NP_bin_45_GM000659 | -
3,4-Dihydroxy-2-butanone-4-phosphate synthase | D-Ribulose 5-phosphate → 3,4-dihydroxy-2-butanone 4-phosphate + Formate | cytosol | 4.1.99.12 | - | -
Riboflavin synthase | 4-(1-D-Ribitylamino)-5-aminouracil + 3,4-dihydroxy-2-butanone 4-phosphate → 6,7-Dimethyl-8-(1-D-ribityl)lumazine + 2 H2O + Phosphate | cytosol | 2.5.1.78, 2.5.1.9 | NP_bin_45_GM002230 | -
Riboflavin synthase | 2 6,7-Dimethyl-8-(1-D-ribityl)lumazine → 4-(1-D-Ribitylamino)-5-aminouracil + Riboflavin C17H20N4O6 | cytosol | 2.5.1.9 | NP_bin_45_GM002232 | -
Riboflavin kinase | ATP + Riboflavin C17H20N4O6 → ADP + FMN C17H19N4O9P + H+ | cytosol | 2.7.1.26 | NP_bin_45_GM000127 | -
FMN adenylyltransferase | ATP + FMN C17H19N4O9P + H+ → FAD + Diphosphate | cytosol | 2.7.7.2 | NP_bin_45_GM000127 | -
1-hydroxy-2-methyl-2-(E)-butenyl 4-diphosphate reductase (dmpp) | 1-hydroxy-2-methyl-2-(E)-butenyl 4-diphosphate + H+ + NADH → Dimethylallyl diphosphate + H2O + NAD+ | cytosol | 1.17.1.2 | NP_bin_45_GM000841 | -
Dimethylallyltranstransferase | Dimethylallyl diphosphate + Isopentenyl diphosphate → Geranyl diphosphate + Diphosphate | cytosol | 2.5.1.1 | NP_bin_45_GM001977 | -
Geranyltranstransferase | Geranyl diphosphate + Isopentenyl diphosphate → Farnesyl diphosphate + Diphosphate | cytosol | 2.5.1.10 | NP_bin_45_GM000906 | -
Heme O synthase | Farnesyl diphosphate + H2O + Protoheme → Heme O C49H56FeN4O5 + Diphosphate | cytosol | 2.5.1.- | NP_bin_45_GM002029 | -
Octaprenyl pyrophosphate synthase | Farnesyl diphosphate + 5 Isopentenyl diphosphate → All-trans-Octaprenyl diphosphate + 5 Diphosphate | cytosol | 2.5.1.90 | - | -
1,4-dihydroxy-2-naphthoate octaprenyltransferase | 1,4-Dihydroxy-2-naphthoate + All-trans-Octaprenyl diphosphate → 2-Demethylmenaquinone 8 + CO2 + H+ + Diphosphate | cytosol | - | NP_bin_45_GM000485 | -
S-adenosylmethione:2-demethylmenaquinone methyltransferase | 2-Demethylmenaquinone 8 + S-Adenosyl-L-methionine → S-Adenosyl-L-homocysteine + H+ + Menaquinone 8 | cytosol | - | NP_bin_45_GM000659 | -
R01195 | Reduced ferredoxin + H+ + NADP+ → Oxidized ferredoxin + NADPH | cytosol | - | NP_bin_45_GM001843 | -
Glutathione hydralase (periplasmic) | Reduced glutathione + H2O → Cys Gly + L-Glutamate | periplasm | 3.4.19.13 | NP_bin_45_GM001480 | -
GTP cyclohydrolase I | GTP + H2O → 2-Amino-4-hydroxy-6-(erythro-1,2,3-trihydroxypropyl)dihydropteridine triphosphate + Formate + H+ | cytosol | 3.5.4.16 | NP_bin_45_GM000080 or NP_bin_45_GM001030 | -
Dihydroneopterin triphosphate pyrophosphatase | 2-Amino-4-hydroxy-6-(erythro-1,2,3-trihydroxypropyl)dihydropteridine triphosphate + H2O → Dihydroneopterin monophosphate + H+ + Diphosphate | cytosol | 3.6.1.67 | NP_bin_45_GM001804 | -
Dihydroneopterin monophosphate dephosphorylase | Dihydroneopterin monophosphate + H2O → Dihydroneopterin + Phosphate | cytosol | 3.6.1.- | NP_bin_45_GM001804 | -
GTP cyclohydrolase II (25drapp) | GTP + 3 H2O → 2,5-Diamino-6-(ribosylamino)-4-(3H)-pyrimidinone 5'-phosphate + Formate + 2 H+ + Diphosphate | cytosol | 3.5.4.25 | NP_bin_45_GM002231 | -
Diaminohydroxyphosphoribosylaminopryrimidine deaminase (25drapp) | 2,5-Diamino-6-(ribosylamino)-4-(3H)-pyrimidinone 5'-phosphate + H2O + H+ → 5-Amino-6-(5'-phosphoribosylamino)uracil + Ammonium | cytosol | 3.5.4.26 | NP_bin_45_GM001689 or NP_bin_45_GM002233 | -
5-amino-6-(5-phosphoribosylamino)uracil reductase | 5-Amino-6-(5'-phosphoribosylamino)uracil + H+ + NADPH → 5-Amino-6-(5'-phosphoribitylamino)uracil + NADP+ | cytosol | 1.1.1.193 | NP_bin_45_GM001689 or NP_bin_45_GM002233 | -
Pyrimidine phosphatase | 5-Amino-6-(5'-phosphoribitylamino)uracil + H2O → 4-(1-D-Ribitylamino)-5-aminouracil + Phosphate | cytosol | 3.1.3.-, 3.1.3.104 | - | -
GTP diphosphokinase | ATP + GTP → AMP + Guanosine 3'-diphosphate 5'-triphosphate + H+ | cytosol | 2.7.6.5 | NP_bin_45_GM001761 | -
Guanosine 3'-diphosphate 5'-triphosphate 3'-diphosphatase | Guanosine 3'-diphosphate 5'-triphosphate + H2O → GTP + Diphosphate | cytosol | 3.1.7.2 | NP_bin_45_GM001879 | -
Isochorismate synthase | Chorismate ⇌ Isochorismate | cytosol | 5.4.4.2 | NP_bin_45_GM000660 | -
2-succinyl-5-enolpyruvyl-6-hydroxy-3-cyclohexene-1-carboxylate synthase | 2-Oxoglutarate + H+ + Isochorismate → 2-succinyl-5-enolpyruvyl-6-hydroxy-3-cyclohexene-1-carboxylate + CO2 | cytosol | 2.2.1.9 | NP_bin_45_GM000663 | -
2-succinyl-6-hydroxy-2,4-cyclohexadiene 1-carboxylate synthase | 2-succinyl-5-enolpyruvyl-6-hydroxy-3-cyclohexene-1-carboxylate → 2-Succinyl-6-hydroxy-2,4-cyclohexadiene-1-carboxylate + Pyruvate | cytosol | 4.2.99.20 | NP_bin_45_GM000663 | -
O-succinylbenzoate-CoA synthase | 2-Succinyl-6-hydroxy-2,4-cyclohexadiene-1-carboxylate → H2O + O-Succinylbenzoate | cytosol | 4.2.1.113 | - | -
O-succinylbenzoate-CoA ligase | ATP + CoA + O-Succinylbenzoate → AMP + Diphosphate + O-Succinylbenzoyl-CoA | cytosol | 6.2.1.26 | NP_bin_45_GM000484 and NP_bin_45_GM000664 | -
Naphthoate synthase | O-Succinylbenzoyl-CoA → CoA + 1,4-Dihydroxy-2-naphthoate | cytosol | 4.1.3.36 | NP_bin_45_GM000481 | -
3-methyl-2-oxobutanoate hydroxymethyltransferase | 3-Methyl-2-oxobutanoate + H2O + 5,10-Methylenetetrahydrofolate → 2-Dehydropantoate + 5,6,7,8-Tetrahydrofolate | cytosol | 2.1.2.11 | NP_bin_45_GM002050 | -
2-dehydropantoate 2-reductase | 2-Dehydropantoate + H+ + NADPH → NADP+ + (R)-Pantoate | cytosol | 1.1.1.169 | NP_bin_45_GM002110 | -
Pantothenate synthase | Beta-Alanine + ATP + (R)-Pantoate → AMP + H+ + (R)-Pantothenate + Diphosphate | cytosol | 6.3.2.1 | NP_bin_45_GM002021 | -
Pantothenate kinase | ATP + (R)-Pantothenate → D-4'-Phosphopantothenate + ADP + H+ | cytosol | 2.7.1.33 | NP_bin_45_GM001298 | -
NAD diphosphatase | H2O + NAD+ → AMP + 2 H+ + NMN | cytosol | 3.6.1.22, 3.6.1.9 | NP_bin_45_GM000311 or NP_bin_45_GM002088 | -
NAD kinase | ATP + NAD+ → ADP + H+ + NADP+ | cytosol | 2.7.1.23 | NP_bin_45_GM000693 | -
NAD synthase (nh3) | ATP + Deamino-NAD+ + Ammonium → AMP + H+ + NAD+ + Diphosphate | cytosol | 6.3.1.5, 6.3.5.1 | NP_bin_45_GM002049 | -
Nicotinamidase | H2O + Nicotinamide → Nicotinate + Ammonium | cytosol | 3.5.1.19 | NP_bin_45_GM001883 | -
PDBL_3 | Dihydroxyacetone phosphate + L-Glutamine + D-Ribulose 5-phosphate → L-Glutamate + 3 H2O + H+ + Phosphate + Pyridoxal 5'-phosphate | cytosol | - | NP_bin_45_GM001521 and NP_bin_45_GM001524 | -
PDBL_4 | Dihydroxyacetone phosphate + L-Glutamine + Alpha-D-Ribose 5-phosphate → L-Glutamate + 3 H2O + H+ + Phosphate + Pyridoxal 5'-phosphate | cytosol | - | NP_bin_45_GM001521 and NP_bin_45_GM001524 | -
PNCDC | H+ + N-Pantothenoylcysteine → CO2 + Pantetheine | cytosol | 4.1.1.30 | NP_bin_45_GM001298 | -
Phosphopantothenoylcysteine decarboxylase | N-((R)-4-Phosphopantothenoyl)-L-cysteine + H+ → CO2 + Pantetheine 4'-phosphate | cytosol | 4.1.1.36 | NP_bin_45_GM000763 | -
Pantetheine-phosphate adenylyltransferase | ATP + H+ + Pantetheine 4'-phosphate → Dephospho-CoA + Diphosphate | cytosol | 2.7.7.3 | NP_bin_45_GM001183 | -
Dephospho-CoA kinase | ATP + Dephospho-CoA → ADP + CoA + H+ | cytosol | 2.7.1.24 | NP_bin_45_GM000411 | -
Guanosine-3',5'-bis(diphosphate) 3'-diphosphatase | H2O + Guanosine 3',5'-bis(diphosphate) → GDP + Diphosphate | cytosol | 3.1.7.2 | NP_bin_45_GM001879 | -

Genes: NP_bin_45_GM001747, NP_bin_45_GM001533, NP_bin_45_GM000573, NP_bin_45_GM000659, NP_bin_45_GM001689, NP_bin_45_GM002233, NP_bin_45_GM001286, NP_bin_45_GM001911, NP_bin_45_GM000485, NP_bin_45_GM001977, NP_bin_45_GM000841, NP_bin_45_GM001804, NP_bin_45_GM000411, NP_bin_45_GM002110, NP_bin_45_GM000210, NP_bin_45_GM000127, NP_bin_45_GM001843, NP_bin_45_GM001879, NP_bin_45_GM000906, NP_bin_45_GM001480, NP_bin_45_GM000080, NP_bin_45_GM001030, NP_bin_45_GM002231, NP_bin_45_GM001761, NP_bin_45_GM002029, NP_bin_45_GM000660, NP_bin_45_GM002157, NP_bin_45_GM002156, NP_bin_45_GM002050, NP_bin_45_GM000311, NP_bin_45_GM002088, NP_bin_45_GM000693, NP_bin_45_GM002049, NP_bin_45_GM001883, NP_bin_45_GM000481, NP_bin_45_GM002021, NP_bin_45_GM001521, NP_bin_45_GM001524, NP_bin_45_GM001298, NP_bin_45_GM000763, NP_bin_45_GM001183, NP_bin_45_GM002230, NP_bin_45_GM002232, NP_bin_45_GM000663, NP_bin_45_GM000484, NP_bin_45_GM000664